E. coli iJR904 (bioasp/meneco-pp): Exchange/demand reaction
Organism: an organism or community that the file does not name
85 reactions.
The model file names no subsystems; reactions are grouped by the subsystem or pathway that their identifiers have in BiGG, VMH, KEGG or MetaCyc, so a group may be only a fragment of its pathway.

Boundary reactions, extraorganism, both ways: (S)-Propane-1,2-diol; 1,5-Diaminopentane; Meso-2,6-Diaminoheptanedioate; Acetate; Acetaldehyde; N-Acetyl-D-glucosamine; N-Acetylneuraminate; Adenosine; 2-Oxoglutarate; ala-D; AMP C10H12N5O7P; arab-L; arg-L; asn-L; Butyrate (n-C4:0); Choline C5H14NO; Citrate; CO2; Cytosine; Cyanate; cys-L; Cytidine; Deoxycytidine; Deoxyguanosine; Dimethyl sulfoxide; Deoxyuridine; Fe2+; fuc-L; Fumarate; D-Glucose 6-phosphate; galct-D; galctn-D; D-Galacturonate; D-Glucosamine; D-Gluconate; gln-L; glu-L; Glycine; Glycine betaine; Glycerol 3-phosphate; Glycolate C2H3O3; Guanosine; Guanine; Hexadecanoate (n-C16:0); his-L; Hypoxanthine; idon-L; ile-L; Indole; Inosine; Potassium; lac-L; leu-L; lys-L; mal-L; Maltotriose C18H32O16; Melibiose C12H22O11; D-Mannitol; Sodium; Nitrite; Nitrate; O2; Octadecanoate (n-C18:0); Ornithine; phe-L; (R)-Pantothenate; Phenylpropanoate; rib-D; sbt-D; ser-D; Sulfate; Spermidine; Sucrose C12H22O11; Taurine C2H7NO3S; Thiamin; thr-L; Trimethylamine; Trimethylamine N-oxide; Thiosulfate; Uracil; Urea CH4N2O; Uridine; val-L; Xanthine; Xanthosine.